One subsystem of AGORA2 Streptococcus agalactiae FSL S3 268, a genome-scale metabolic model of Streptococcus agalactiae FSL S3 268, version 2.01: 5 reactions and 10 genes.

reaction | equation | compartment | EC | gene rule | PMID
Aminobutyraldehyde Dehydrogenase | 4-Aminobutanal + H2O + NAD+ → 4-Aminobutanoate + 2 H+ + NADH | cytosol | 1.2.1.-, 1.2.1.19, 1.2.1.3 | WP_000542443.1 or SAG0044_RS118100 | -
beta-Alanyl-CoA cmmonia-lyase | beta-Alanyl-CoA ⇌ H+ + Ammonium + acryloyl-CoA(4-) | cytosol | - | SAG0044_RS115170 or WP_000164578.1 | -
beta-Alanyl-N(pai)-methyl-L-histidine hydrolase | Anserine + H2O ⇌ 3-Methylhistidine + beta-alanine | cytosol | - | SAG0044_RS120735 | -
N-(D-1-carboxyethyl)-beta-alanine:NAD+ oxidoreductase(beta-alanine-forming) | beta-Alanopine + H2O + NAD+ ⇌ beta-alanine + H+ + NADH + Pyruvate | cytosol | - | SAG0044_RS118390 or QOR44_RS06445 or WP_000358398.1 | -
N-Acetyl-beta-alanine amidohydrolase | H2O + N-Acetyl-beta-alanine ⇌ Acetate + beta-alanine | cytosol | - | WP_000170468.1 or SAG0044_RS112905 | -

Genes: WP_000542443.1, SAG0044_RS118100, SAG0044_RS115170, WP_000164578.1, SAG0044_RS120735, SAG0044_RS118390, QOR44_RS06445, WP_000358398.1, WP_000170468.1, SAG0044_RS112905

Subsystem: Beta-alanine metabolism